A KEGG organism pathway
Organism: Cobetia sp. UIB-001 (Prokaryotes > Bacteria > other Gammaproteobacteria > Cobetia)
The steps and any description are KEGG's general ones. This genome's genes are matched to them by orthology.
Only part of this genome's gene assignments is listed here.

Genes:
* ppk1 (HA399_15470): polyphosphate kinase [K00937; EC 2.7.4.1]
* rho (HA399_15510): transcription termination factor Rho [K03628]
* dnaK (HA399_00660): molecular chaperone DnaK [K04043]
* groL (HA399_13255): chaperonin GroEL [K04077; EC 5.6.1.7]

Name of this pathway: RNA degradation - Cobetia sp. UIB-001
KEGG pathway cobu03018
Class: Genetic Information Processing > Folding, sorting and degradation

The correct processing, quality control and turnover of cellular RNA molecules are critical to many aspects in the expression of genetic information. In eukaryotes, two major pathways of mRNA decay exist and both pathways are initiated by poly(A) shortening of the mRNA. In the 5' to 3' pathway, this is followed by decapping which then permits the 5' to 3' exonucleolytic degradation of transcripts. In the 3' to 5' pathway, the exosome, a large multisubunit complex, plays a key role. The exosome exists in archaeal cells, too. In bacteria, endoribonuclease E, a key enzyme involved in RNA decay and processing, organizes a protein complex called degradosome. RNase E or R interacts with the phosphate-dependent exoribonuclease polynucleotide phosphorylase, DEAD-box helicases, and additional factors in the RNA-degrading complex.
